model (rangel10/tesis-repo): Cysteine Metabolism
Organism: Saccharomyces cerevisiae S288C
10 reactions and 10 genes.

1. 2 hydroxybutyrate cotransport with proton (2HBt2)
   2 Hydroxybutyrate [extracellular space] + H+ [extracellular space] <=> 2 Hydroxybutyrate [cytosol] + H+ [cytosol]

2. 2 HydroxybutyrateNAD oxidoreductase (2HBO), EC 1.1.1.27
   2 Hydroxybutyrate + Nicotinamide adenine dinucleotide <=> 2-Oxobutanoate + H+ + Nicotinamide adenine dinucleotide - reduced  (cytosol)

3. Sulfate adenylyltransferase  ADP (SLFAT), EC 2.7.7.5
   ADP + H+ + Sulfate <=> Adenosine 5'-phosphosulfate + Phosphate  (cytosol)
   Genes: APA1 [YCL050C]

4. Adenylyl-sulfate kinase (ADSK), EC 2.7.1.25
   Adenosine 5'-phosphosulfate + ATP => ADP + H+ + 3'-Phosphoadenylyl sulfate  (cytosol)
   Genes: MET14 [YKL001C]

5. Phosphoadenylyl-sulfate reductase (thioredoxin) (PAPSR), EC 1.8.4.8
   3'-Phosphoadenylyl sulfate + Reduced thioredoxin => 2 H+ + Sulfite + Adenosine 3',5'-bisphosphate + Oxidized thioredoxin  (cytosol)
   Genes: (MET16 [YPR167C] and TRX1 [YLR043C]) or (MET16 [YPR167C] and TRX2 [YGR209C])

6. 3',5'-bisphosphate nucleotidase (BPNT), EC 3.1.3.7, 3.1.3.97
   H2O + Adenosine 3',5'-bisphosphate => AMP + Phosphate  (cytosol)
   Genes: MET22 [YOL064C]

7. Sulfite reductase (NADPH2) (SULR), EC 1.8.1.2
   5 H+ + 3 Nicotinamide adenine dinucleotide phosphate - reduced + Sulfite <=> 3 H2O + Hydrogen sulfide + 3 Nicotinamide adenine dinucleotide phosphate  (cytosol)
   Genes: MET10 [YFR030W] or MET5 [YJR137C]

8. Cysteine synthase (CYSS), EC 2.5.1.47, 2.5.1.65
   O-Acetyl-L-serine + Hydrogen sulfide => Acetate + L-Cysteine + H+  (cytosol)
   Genes: MCY1 [YGR012W]

9. Sulfate adenylyltransferase (SADT), EC 2.7.7.4
   ATP + H+ + Sulfate => Adenosine 5'-phosphosulfate + Diphosphate  (cytosol)
   Genes: MET3 [YJR010W]

10. Serine O-acetyltransferase (SERAT), EC 2.3.1.30
   Acetyl-CoA + L-Serine => O-Acetyl-L-serine + Coenzyme A  (cytosol)

Genes: MET14, MET22, MCY1, MET16, TRX1, TRX2, APA1, MET3, MET10, MET5